Pathway: Quorum sensing - Bordetella bronchiseptica MO149
KEGG pathway bbm02024
Organism: Bordetella bronchiseptica MO149 (Prokaryotes > Bacteria > Betaproteobacteria > Bordetella)
Projected from a reference pathway through KEGG orthologs, so not all of it need apply to this organism.
Class: Cellular Processes > Cellular community - prokaryotes

## Interactions and regulation (reference wiring, genes placed by orthology)
* qseC activates qseB3 and kdpE by phosphorylation.
* qseB3 induces expression of flhD and flhC.
* BN115_0622 [crp]/BN115_0219 [crp]/BN115_2633 [crp] induces expression of BN115_0171 [zur].
* BN115_0582 [qsmR] induces expression of flhC and flhD.

## Genes
* hfq (BN115_1981): putative RNA-binding regulatory protein [K03666]
* trpE (BN115_4302): anthranilate synthase component I [K01657; EC 4.1.3.27]
* trpG (BN115_4303): anthranilate synthase component II [K01658; EC 4.1.3.27]
* aroG (BN115_2692): phospho-2-dehydro-3-deoxyheptonate aldolase,Phe-sensitive [K01626; EC 2.5.1.54]
* aroG (BN115_3102): phospho-2-dehydro-3-deoxyheptonate aldolase,Phe-sensitive [K01626; EC 2.5.1.54]
* qseC (BN115_1159): sensor histidine kinase qsec ec=2.7.13.3 [K07645; EC 2.7.13.3]
* qseB3 (BN115_1160): two component response regulator [K07666]
* flhD (BN115_2581): flagellar transcriptional activator FlbB [K02403]
* flhC (BN115_2580): flagellar transcriptional activator FlhC [K02402]
* kdpE (BN115_3597): two component system transcriptional regulatory protein [K07667]
* BN115_2465: glutamate decarboxylase [K01580; EC 4.1.1.15]
* BN115_4584: probable periplasmic solute-binding protein [K02055]
* BN115_2425: putative ABC transporter, periplasmic solute-binding protein [K02055]
* BN115_1653: putative extracellular solute-binding protein [K02055]
* BN115_0954: putative extracellular solute-binding protein [K02055]
* BN115_4585: probable Binding-protein-dependent transport system, permease protein [K02053]
* BN115_4586: ABC transporter, permease protein [K02053]
* BN115_2427: ABC transporter permease protein [K02053]
* BN115_1656: putative ABC transporter, permease protein [K02053]
* BN115_0952: putative inner membrane component of binding-protein-dependent transport system [K02053]
* BN115_2426: ABC transporter permease protein [K02054]
* BN115_1655: putative ABC transporter, permease protein [K02054]
* BN115_0953: putative inner membrane component of binding-protein-dependent transport system [K02054]
* BN115_4587: probable ABC transporter, ATP-binding protein [K02052]
* BN115_1657: probable ATP-binding component of ABC transporter [K02052]
* BN115_0951: probable ABC transporter ATP-binding protein [K02052]
* BN115_3977: putative exported protein [K01999]
* BN115_4098: putative ABC transporter substrate binding protein [K01999]
* BN115_4249: putative binding-protein-dependent transport protein [K01999]
* BN115_4374: putative leu/ile/val-binding protein precursor [K01999]
* BN115_1448: Putative branched-chain amino acid transporter substrate-binding protein [K01999]
* BN115_1456: Putative ABC transport system, solute-binding protein [K01999]
* BN115_1443: Putative branched-chain amino acid transporter substrate binding protein [K01999]
* livK (BN115_2808): putative amino acids binding protein [K01999]
* BN115_1674: branched-chain amino acid-binding protein [K01999]
* BN115_1546: Putative ABC transport system, substrate-binding protein [K01999]
* BN115_2002: putative ABC-transporter substrate-binding protein [K01999]
* livJ (BN115_2228): leu/ile/val-binding protein precursor [K01999]
* livJ (BN115_2235): leu/ile/val-binding protein precursor [K01999]
* BN115_0389: putative branched-chain amino acid binding protein [K01999]
* BN115_0571: extracellular ligand binding protein [K01999]
* BN115_1093: putative branched-chain amino acid-binding protein [K01999]
* BN115_1504: Putative amino acid ABC transport system,substrate-binding protein [K01999]
* BN115_2388: putative substrate-binding periplasmic protein [K01999]
* BN115_2877: putative exported protein [K01999]
* BN115_3010: putative ABC transport solute-binding protein [K01999]
* BN115_3405: putative ABC transport protein,substrate-binding component [K01999]
* BN115_3460: putative exported protein [K01999]
* BN115_3468: putative exported protein [K01999]
* BN115_0214: putative exported protein [K01999]
* BN115_0351: putative exported protein [K01999]
* BN115_0548: unnamed protein product [K01999]
* BN115_0734: branched-chain amino acid ABC transporter,binding protein [K01999]
* BN115_3973: branched-chain amino acid transport system permease [K01997]
* BN115_4097: probable branched-chain amino acid transport system, permease component [K01997]
* BN115_4245: branched-chain amino acid transport system permease protein [K01997]
* BN115_4373: branched-chain amino acid ABC transporter,permease protein [K01997]
* BN115_1447: Putative high-affinity branched-chain amino acid transporter membrane protein [K01997]
* BN115_1441: Putative high-affinity branched-chain amino acid transporter membrane protein [K01997]
* livH (BN115_2810): high-affinity branched-chain amino acid transport system permease protein [K01997]
* BN115_1675: putative permease component of branched-chain amino acid transport system [K01997]
* BN115_1547: Putative ABC transport system, membrane protein [K01997]
* BN115_2001: putative ABC-transporter permease component [K01997]
* livH (BN115_2236): high-affinity branched-chain amino acid transport system, permease protein [K01997]
* BN115_0386: putative branched-chain amino acid transport permease [K01997]
* BN115_0572: putative branched-chain amino acid transport system permease protein [K01997]
* BN115_1097: probable permease component of branched-chain amino acid transporter [K01997]
* BN115_1503: Putative amino acid ABC transport system,membrane protein [K01997]
* BN115_2387: permease component of ABC transporter protein [K01997]
* BN115_3009: putative ABC transport protein, inner membrane component [K01997]
* BN115_3461: putative branched-chain amino acid transport permease [K01997]
* BN115_3467: branched-chain amino acid transport system permease protein [K01997]
* BN115_0216: putative branched-chain amino acid transport system permease [K01997]
* BN115_0352: branched-chain amino acid transport system permease [K01997]
* BN115_0547: putative branched-chain amino acid transport system permease protein [K01997]
* BN115_0731: branched-chain amino acid ABC transporter,permease protein [K01997]
* BN115_1457: Putative ABC transport system, permease protein [K01997]
* BN115_4372: branched-chain amino acid ABC transporter,permease protein [K01995]
* BN115_3466: putative branched-chain amino acid transport system protein [K01995]
* BN115_0215: putative branched-chain amino acid transport system permease [K01998]
* BN115_0353: branched-chain amino acid transport system permease [K01998]
* BN115_0546: putative branched-chain amino acid transport system permease [K01998]
* BN115_0730: branched-chain amino acid ABC transporter,permease protein [K01998]
* BN115_0387: putative branched-chain amino acid transport permease [K01998]
* BN115_0573: putative branched-chain amino acid transport system permease protein [K01998]
* BN115_1446: Putative high-affinity branched-chain amino acid transporter membrane protein [K01998]
* BN115_1458: Putative ABC transport system, permease protein [K01998]
* BN115_1098: probable permease component of branched-chain amino acid transporter [K01998]
* BN115_1502: Putative amino acid ABC transport system,membrane protein [K01998]
* BN115_1548: Putative ABC transport system, membrane protein [K01998]
* BN115_2000: putative ABC-transporter permease component [K01998]
* livM (BN115_2237): high-affinity branched-chain amino acid transport system, permease protein [K01998]
* BN115_1442: Putative branched-chain amino acid transporter membrane protein [K01998]
* BN115_2386: permease component of ABC transporter protein [K01998]
* livM (BN115_2809): high-affinity branched-chain amino acid transport system permease protein [K01998]
* BN115_3008: putative ABC transport protein, ATP-binding component [K01998]
* BN115_3462: putative branched-chain amino acid transport permease [K01998]
* BN115_3974: branched-chain amino acid transport system permease [K01998]
* BN115_4096: probable branched-chain amino acid transport system, permease component [K01998]
* BN115_4246: putative branched-chain amino acid transport system permease protein [K01998]
* BN115_4247: high-affinity branched-chain amino acid transport ATP-binding protein [K01995]
* BN115_1445: Putative branched-chain amino acid transporter ATP-binding protein [K01995]
* BN115_1459: Putative ABC transport system, ATP-binding protein [K01995]
* BN115_1439: Putative branched-chain amino acid transporter ATP-binding protein [K01995]
* livG (BN115_2811): high-affinity branched-chain amino acid transport ATP-binding protein [K01995]
* BN115_1676: putative ATP-binding component of branched-chain amino acid ABC transporter [K01995]
* BN115_1549: Putative ABC transport system, ATP-bidning protein [K01995]
* livG (BN115_1999): high-affinity branched-chain amino acid transport, ATP-binding protein [K01995]
* livG (BN115_2238): high-affinity branched-chain amino acid transport, ATP-binding protein [K01995]
* BN115_0385: putative branched-chain amino acid transport ATP-binding ABC transporter [K01995]
* BN115_0574: ABC transport system ATP-binding protein [K01995]
* livG (BN115_1099): high-affinity branched-chain amino acid transport ATP-binding protein [K01995]
* BN115_1501: Putative amino acid ABC transport system,ATP-binding protein [K01995]
* BN115_2385: ATP-binding component of ABC transporter protein [K01995]
* BN115_3007: putative ABC transport protein, ATP-binding component [K01995]
* BN115_3458: ABC transporter ATP-binding protein [K01995]
* BN115_0217: putative high-affinity branched-chain amino acid transport ATP-binding protein [K01995]
* BN115_0354: ABC transport system ATP-binding protein [K01995]
* BN115_0545: ABC transporter ATP-binding protein [K01995]
* BN115_0733: putative ABC transporter ATP-binding protein [K01995]
* BN115_3975: branched-chain amino acid transport ATP-binding protein [K01995]
* BN115_0213: ABC transporter ATP-binding protein [K01996]
* BN115_0355: ABC transport system ATP-binding protein [K01996]
* BN115_0544: putative branched-chain amino acid transport ATP-binding protein [K01996]
* BN115_0732: branched-chain amino acid ABC transporter,ATP-binding protein [K01996]
* BN115_0384: putative branched-chain amino acid transport ATP-binding ABC transporter [K01996]
* BN115_0575: ABC transport system ATP-binding protein [K01996]
* BN115_1460: Putativa ABC transport system, ATP-binding protein [K01996]
* livF (BN115_1100): high-affinity branched-chain amino acid transport ATP-binding protein [K01996]
* BN115_1500: Putative amino acid ABC transport system,ATP-binding protein [K01996]
* BN115_1550: Putative ABC transport system, ATP-binding protein [K01996]
* livF (BN115_1998): high-affinity branched-chain amino acid transport, ATP-binding protein [K01996]
* livF (BN115_2239): high-affinity branched-chain amino acid transport, ATP-binding protein [K01996]
* BN115_1440: Putative branched-chain amino acid transporter ATP-binding protein [K01996]
* BN115_1444: Putative high-affinity branched-chain amino acid transporter ATP-binding protein [K01996]
* BN115_1677: putative ATP-binding component of ABC transporter [K01996]
* BN115_2384: ATP-binding component of ABC transporter protein [K01996]
* livF (BN115_2807): high-affinity branched-chain amino acid transport ATP-binding protein [K01996]
* BN115_3006: putative ABC transport protein, ATP-binding component [K01996]
* BN115_3459: ABC transporter ATP-binding protein [K01996]
* BN115_3465: putative branched-chain amino acid transport system protein [K01996]
* BN115_4094: high-affinity branched-chain amino acid transporter, ATP-binding protein [K01996]
* BN115_4248: high-affinity branched-chain amino acid transport ATP-binding protein [K01996]
* BN115_4371: branched-chain amino acid ABC transporter,ATP-binding protein [K01996]
* BN115_0101: putative adhesin [K20276]
* BN115_1133: putative hemolysin [K20276]
* BN115_0218: putative AMP-binding enzyme [K01897; EC 6.2.1.3]
* fadD2 (BN115_3857): long-chain-fatty-acid--CoA ligase [K01897; EC 6.2.1.3]
* BN115_2806: putative long-chain fatty-acid--CoA ligase [K01897; EC 6.2.1.3]
* fadD (BN115_1691): long-chain-fatty-acid--CoA ligase [K01897; EC 6.2.1.3]
* BN115_0328: putative acetyl-CoA synthetase [K01897; EC 6.2.1.3]
* BN115_0631: putative acetyl-CoA synthetase [K01897; EC 6.2.1.3]
* BN115_1113: putative acid CoA ligase [K01897; EC 6.2.1.3]
* BN115_1162: putative uncharacterized protein [K01897; EC 6.2.1.3]
* BN115_0622: probable regulator [K10914]
* BN115_0219: cyclic nucleotide-binding protein [K10914]
* BN115_2633: putative transcriptional regulator [K10914]
* BN115_0171: putative regulatory protein [K09823]
* BN115_0582: IclR family regulatory protein [K20329]
* BN115_4020: riboflavin biosynthesis protein ribd [includes: diaminohydroxyphosphoribosylaminopyrimidine deaminase [K11752; EC 3.5.4.26, 1.1.1.193]
* BN115_3524: probable HlyD-family secretion protein [K18306]
* BN115_3525: integral membrane component of multidrug efflux system [K18307]
* cusC (BN115_2593): probable outer membrane lipoprotein [K18139]
* BN115_1804: putative efflux system outer membrane component [K18139]
* BN115_4660: putative extracellular solute-binding protein [K02035]
* BN115_3717: putative binding-protein-dependent transport protein (periplasmic) [K02035]
* BN115_4565: putative extracellular solute-binding protein [K02035]
* BN115_4268: putative binding-protein-dependent transport protein [K02035]
* BN115_3804: probable ABC transporter, periplasmic binding protein [K02035]
* BN115_4403: extracellular solute-binding protein [K02035]
* BN115_0836: putative extracellular solute-binding protein [K02035]
* BN115_2605: ABC-transport protein, solute-binding component [K02035]
* BN115_0411: probable extracellular solute-binding protein,family 5 [K02035]
* BN115_0890: bacterial extracellular solute-binding protein [K02035]
* BN115_1947: probable extracellular solute-binding protein [K02035]
* BN115_2752: ABC transport protein, solute binding component [K02035]
* BN115_3151: putative solute-binding transport protein (periplasmic) [K02035]
* BN115_1715: putative extracellular solute-binding protein [K02035]
* BN115_4659: putative transport system permease protein [K02033]
* BN115_3716: putative binding-protein-dependent permease [K02033]
* BN115_4566: putative transport system permease protein [K02033]
* BN115_4270: putative binding-protein-dependent transport permease [K02033]
* BN115_3803: probable ABC transporter, permease protein [K02033]
* BN115_4404: inner membrane component of binding-protein-dependent transport system [K02033]
* BN115_0835: putative ABC transporter permease protein [K02033]
* BN115_0887: binding-protein-dependent transport systems inner membrane component [K02033]
* BN115_1948: probable inner membrane component of binding-protein-dependent transport system [K02033]
* BN115_1716: putative oligopeptide transport system permease protein [K02033]
* BN115_2604: ABC-transport protein, inner membrane component [K02033]
* BN115_2751: ABC transport protein inner membrane component [K02033]
* BN115_3152: putative integral membrane transport protein [K02033]
* BN115_0961: inner membrane component of ABC transporter [K02033]
* BN115_3802: probable ABC transporter, permease protein [K02034]
* BN115_4271: putative binding-protein-dependent transport permease [K02034]
* BN115_4405: inner membrane component of binding-protein-dependent transport system [K02034]
* BN115_4567: putative transport system permease protein [K02034]
* BN115_4658: putative transport system permease protein [K02034]
* BN115_3715: putative binding-protein-dependent permease [K02034]
* BN115_0834: putative peptide ABC transporter permease protein [K02034]
* BN115_0888: binding-protein-dependent transport systems inner membrane component [K02034]
* BN115_1717: putative oligopeptide transport integral membrane protein [K02034]
* BN115_1949: probable probable inner membrane component of binding-protein-dependent transport system [K02034]
* BN115_2603: probable ABC-transport protein, inner membrane component [K02034]
* BN115_2750: ABC transport protein inner membrane component [K02034]
* BN115_3153: putative integral membrane transport protein [K02034]
* BN115_0962: inner membrane component of ABC transporter [K02034]
* BN115_0889: ABC transporter ATP-binding protein [K02031]
* BN115_0960: probable ATP-binding component of ABC transporter [K02031]
* BN115_2602: probable ATP-binding ABC transporter protein [K02031]
* BN115_4406: ABC transporter, ATP-binding protein [K02031]
* BN115_3154: putative ABC transport ATP-binding subunit [K02031]
* BN115_3714: putative ABC transport ATP-binding subunit [K02031]
* BN115_1950: probable ATP-binding component of ABC transporter [K02031]
* BN115_3801: probable ABC transporter, ATP-binding protein [K02031]
* BN115_1718: putative ABC transporter, ATP-binding protein [K02031]
* BN115_2749: ABC transport protein, ATP-binding component [K02031]
* BN115_0833: putative ABC transpoter ATP-binding protein [K02031]
* BN115_4568: probable ABC transporter, ATP-binding protein [K02031]
* BN115_4272: putative oligopeptide transport ATP-binding protein [K02031]
* BN115_4657: putative transport system ATP-binding protein [K02031]
* BN115_4273: putative oligopeptide transport ATP-binding protein [K02032]
* BN115_3713: putative ABC transport ATP-binding subunit [K02032]
* BN115_4649: probable inner-membrane protein [K03217]
* secE (BN115_0008): preprotein translocase SecE subunit [K03073]
* secG (BN115_3547): protein-export membrane protein [K03075]
* secY (BN115_0049): preprotein translocase SecY subunit [K03076]
* BN115_1319: putative secreted protein [K03210]
* secA (BN115_3871): preprotein translocase secA subunit [K03070; EC 7.4.2.8]
* ftsY (BN115_0902): cell division protein [K03110]
* secB (BN115_0280): protein-export protein [K03071]
* ffh (BN115_0481): signal recognition particle protein [K03106; EC 3.6.5.4]
* BN115_3193: putative phospholipase [K01114; EC 3.1.4.3]
